Exchange and demand reactions in Salmonella enterica subsp. enterica serovar Typhimurium str. LT2
Subsystem of salmonella_fbc (bmoreau/cobrapy), a genome-scale metabolic model of Salmonella enterica subsp. enterica serovar Typhimurium str. LT2. It holds 1 reaction.

Boundary reactions, extracellular, leaves the system: tricarballylate.